Block_7_Print_Model (tkn-tub/bioelectrodynamics): CoA Catabolism
Organism: Homo sapiens
3 reactions and 7 genes.
The model file names no subsystems; reactions are grouped by the subsystem or pathway that their identifiers have in BiGG, VMH, KEGG or MetaCyc, so a group may be only a fragment of its pathway.

1. Lysosomal Acid Phosphorylase (CoA) (LAPCOAl), EC 3.1.3.2
   CoA + H2O -> Dephospho Coenzyme A + Orthophosphate  (lysosome)
   Genes: ACP2 or ACP3 or ACP6 or ACP5

2. Phosphatase (Pan4P) (PAN4PP), EC 3.1.3.-
   H2O + Pantetheine 4-Phosphate -> Orthophosphate + Pantetheine  (cytoplasm)

3. (R)-Pantetheine Amidohydrolase (PNTEH), EC 3.5.1.92
   H2O + Pantetheine -> Cysteamine + (R)-Pantothenate  (cytoplasm)
   Genes: VNN1 and VNN2 and VNN3P